Coproplasma_avistercoris_corn_gapFilled_adapted (ParkinsonLab/Chicken_microbiome): m-cresol degradation
Organism: an organism or community that the file does not name
8 reactions and 1 gene.

reaction | equation | compartment | EC | gene rule | PMID
4-Hydroxybenzaldehyde:NADP+ oxidoreductase | H2O + NADP + p-Hydroxybenzaldehyde <-> 2 H+ + NADPH + 4-Hydroxybenzoate | cytosol | 1.2.1.7 | k141_428_2_1168 | -
benzaldehyde:NADP+ oxidoreductase | H2O + NADP + Benzaldehyde <-> 2 H+ + NADPH + Benzoate | cytosol | 1.2.1.7 | k141_428_2_1168 | -
p-Methylbenzaldehyde:NADP+ oxidoreductase | H2O + NADP + p-Tolualdehyde <-> 2 H+ + NADPH + Toluate | cytosol | 1.2.1.7 | k141_428_2_1168 | -
Benzaldehyde dehydrogenase | H2O + NAD + p-Tolualdehyde <-> 2 H+ + NADH + Toluate | cytosol | 1.2.1.7 | k141_428_2_1168 | -
rxn03934 | H2O + NADP + o-Tolualdehyde <-> 2 H+ + NADPH + o-Toluate | cytosol | 1.2.1.7 | k141_428_2_1168 | -
rxn03935 | H2O + NADP + m-Tolualdehyde <-> 2 H+ + NADPH + m-toluate | cytosol | 1.2.1.7 | k141_428_2_1168 | -
Benzaldehyde dehydrogenase | H2O + NAD + m-Tolualdehyde <-> 2 H+ + NADH + m-toluate | cytosol | 1.2.1.7 | k141_428_2_1168 | -
3-hydroxybenzaldehyde:NADP+ oxidoreductase | H2O + NADP + 3-Hydroxybenzaldehyde <-> 2 H+ + NADPH + 3-Hydroxybenzoate | cytosol | 1.2.1.7 | k141_428_2_1168 | -